Lactobacillus kunkeei DSM 12361 = ATCC 700308 (Tjmoutinho/Lactobacillus): Anthocyanin biosynthesis
Organism: Apilactobacillus kunkeei DSM 12361 = ATCC 700308
6 reactions and 1 gene.
The model file names no subsystems; reactions are grouped by the subsystem or pathway that their identifiers have in BiGG, VMH, KEGG or MetaCyc, so a group may be only a fragment of its pathway.

- 4-Coumaroyl-CoA + Pelargonin <=> CoA + Pelargonidin 3-O-beta-D-glucoside 5-O-(6-coumaroyl-beta-D-glucoside) in the cytosol. hydroxycinnamoyl-CoA:anthocyanidin 3,5-diglucoside 5-O-glucoside-6'''-O-hydroxycinnamoyltransferase (EC 2.3.1.153), encoded by 1423768_._3_._peg_._293.
- Caffeoyl-CoA + Cyanin <=> CoA + Cyanidin 3-glucoside 5-caffeoylglucoside in the cytosol. hydroxycinnamoyl-CoA:anthocyanidin 3,5-diglucoside 5-O-glucoside-6'''-O-hydroxycinnamoyltransferase (EC 2.3.1.153), encoded by 1423768_._3_._peg_._293.
- Caffeoyl-CoA + Delphin <=> CoA + Delphinidin 3-glucoside 5-caffoyl-glucoside in the cytosol. hydroxycinnamoyl-CoA:anthocyanidin 3,5-diglucoside 5-O-glucoside-6'''-O-hydroxycinnamoyltransferase (EC 2.3.1.153), encoded by 1423768_._3_._peg_._293.
- 4-Coumaroyl-CoA + Delphin <=> CoA + Delphinidin 3-O-beta-D-glucoside 5-O-(6-coumaroyl-beta-D-glucoside) in the cytosol. hydroxycinnamoyl-CoA:anthocyanidin 3,5-diglucoside 5-O-glucoside-6'''-O-hydroxycinnamoyltransferase (EC 2.3.1.153), encoded by 1423768_._3_._peg_._293.
- Caffeoyl-CoA + Pelargonin <=> CoA + Pelargonidin 3-glucoside 5-caffeoylglucoside in the cytosol. hydroxycinnamoyl-CoA:anthocyanidin 3,5-diglucoside 5-O-glucoside-6'''-O-hydroxycinnamoyltransferase (EC 2.3.1.153), encoded by 1423768_._3_._peg_._293.
- 4-Coumaroyl-CoA + Cyanin <=> CoA + Cyanidin 3-O-beta-D-glucoside 5-O-(6-coumaroyl-beta-D-glucoside) in the cytosol. hydroxycinnamoyl-CoA:anthocyanidin 3,5-diglucoside 5-O-glucoside-6'''-O-hydroxycinnamoyltransferase (EC 2.3.1.153), encoded by 1423768_._3_._peg_._293.